YL58 (AGStecher/OMM12-Resource): xyloglucan degradation II (exoglucanase)
Organism: Blautia producta
14 reactions and 3 genes.

reaction | equation | compartment | EC | gene rule | PMID
rxn01228_c0: glycosyl hydrolase family 35 protein | H2O + Lactose-6-phosphate -> Phosphate + LACT | cytosol | 3.2.1.23 | QQQ91285_1 or QQQ92092_1 or QQQ95001_1 | -
rxn00816_c0: Lactose galactohydrolase | H2O + LACT -> D-Glucose + Galactose | cytosol | 3.2.1.23 | QQQ91285_1 or QQQ92092_1 or QQQ95001_1 | -
rxn15230_c0: Lactose galactohydrolase | H2O + LACT -> Galactose + ALPHA-D-GLUCOSE | cytosol | 3.2.1.23 | QQQ91285_1 or QQQ92092_1 or QQQ95001_1 | -
rxn02409_c0: beta-D-Galactosyl-1,4-beta-D-glucosylceramide galactohydrolase | H2O + LacCer -> beta D-Galactose + Glucocerebroside | cytosol | 3.2.1.23 | QQQ91285_1 or QQQ92092_1 or QQQ95001_1 | -
rxn03273_c0: 3-Ketolactose galactohydrolase | H2O + 3-Ketolactose -> beta-D-Glucose + 3-Keto-beta-D-galactose | cytosol | 3.2.1.23 | QQQ91285_1 or QQQ92092_1 or QQQ95001_1 | -
rxn03462_c0: Gal-beta1->3GalNAc-beta1->4Gal-beta1->4Glc-beta1->1'Cer galactohydrolase | H2O + GA1 -> Galactose + GA2 | cytosol | 3.2.1.23 | QQQ91285_1 or QQQ92092_1 or QQQ95001_1 | -
rxn06751_c0: glycosyl hydrolase family 35 protein | H2O + GM1 <-> Galactose + GM2 | cytosol | 3.2.1.23 | QQQ91285_1 or QQQ92092_1 or QQQ95001_1 | -
rxn11567_c0: beta-D-Galactosyl-1,4-beta-D-glucosylceramide galactohydrolase | H2O + LacCer -> Galactose + Glucocerebroside | cytosol | 3.2.1.23 | QQQ91285_1 or QQQ92092_1 or QQQ95001_1 | -
rxn11612_c0: D-Galactosyl-N-acetyl-D-galactosaminyl-(N-acetylneuraminyl)-D- galactosyl-D-glucosylceramide galactohydrolase | H2O + GM1 -> Galactose + GM2 | cytosol | 3.2.1.23 | QQQ91285_1 or QQQ92092_1 or QQQ95001_1 | -
rxn15402_c0: R06099 | H2O + LacCer -> Glucocerebroside + alpha-D-Galactose | cytosol | 3.2.1.23 | QQQ91285_1 or QQQ92092_1 or QQQ95001_1 | -
rxn15483_c0: D-Galactosyl-N-acetyl-D-galactosaminyl-(N-acetylneuraminyl)-D- galactosyl-D-glucosylceramide galactohydrolase | H2O + GM1 -> beta D-Galactose + GM2 | cytosol | 3.2.1.23 | QQQ91285_1 or QQQ92092_1 or QQQ95001_1 | -
rxn15484_c0: D-Galactosyl-N-acetyl-D-galactosaminyl-(N-acetylneuraminyl)-D- galactosyl-D-glucosylceramide galactohydrolase | H2O + GM1 -> GM2 + alpha-D-Galactose | cytosol | 3.2.1.23 | QQQ91285_1 or QQQ92092_1 or QQQ95001_1 | -
rxn15513_c0: Gal-beta1->3GalNAc-beta1->4Gal-beta1->4Glc-beta1->1'Cer galactohydrolase | H2O + GA1 -> beta D-Galactose + GA2 | cytosol | 3.2.1.23 | QQQ91285_1 or QQQ92092_1 or QQQ95001_1 | -
rxn15514_c0: Gal-beta1->3GalNAc-beta1->4Gal-beta1->4Glc-beta1->1'Cer galactohydrolase | H2O + GA1 -> GA2 + alpha-D-Galactose | cytosol | 3.2.1.23 | QQQ91285_1 or QQQ92092_1 or QQQ95001_1 | -

Genes: QQQ91285_1, QQQ92092_1, QQQ95001_1